One subsystem of META-1 (Salb-GEM), a genome-scale metabolic model of Streptomyces albus J1074: 5 reactions and 5 genes.

1. 4-oxalocitramalate aldolase;4-carboxy-4-hydroxy-2-oxoadipate aldolase, EC 4.1.3.17
   2-hydroxy-4-oxobutane-1,2,4-tricarboxylate <-> oxaloacetate + pyruvate  (system)
   Genes: AGI89736.1

2. oxaloacetate beta-decarboxylase;oxaloacetate decarboxylase, EC 4.1.1.112
   oxaloacetate + H+ -> CO2 + pyruvate  (system)
   Genes: AGI90907.1

3. 4-carboxy-2-hydroxymuconate hydratase;4-oxalmesaconate hydratase;4-oxalomesaconate hydratase, EC 4.2.1.83
   2-hydroxy-4-oxobutane-1,2,4-tricarboxylate <-> (1E,3E)-4-hydroxybuta-1,3-diene-1,2,4-tricarboxylate + H2O  (system)
   Genes: AGI89737.1

4. 4-oxalomesaconate tautomerase, EC 5.3.2.8
   (1E)-4-oxobut-1-ene-1,2,4-tricarboxylate <-> (1E,3E)-4-hydroxybuta-1,3-diene-1,2,4-tricarboxylate  (system)
   Genes: AGI89738.1

5. 2-pyrone-4,6-dicarboxylate hydrolase, EC 3.1.1.57
   2-pyrone-4,6-dicarboxylate + H2O -> (1E)-4-oxobut-1-ene-1,2,4-tricarboxylate + H+  (system)
   Genes: AGI89735.1

Subsystem: methylgallate degradation